Riboflavin metabolism in Corynebacterium urealyticum DSM 7111
Subsystem of 1267754.3 (emmamglass/Bacterial_Pathogens_GENRE_Database), a genome-scale metabolic model of Corynebacterium urealyticum DSM 7111. It holds 9 reactions and 7 genes.
The model file names no subsystems; reactions are grouped by the subsystem or pathway that their identifiers have in BiGG, VMH, KEGG or MetaCyc, so a group may be only a fragment of its pathway.
Identifiers like thep:DYI95_000730 are KEGG genes, often of other species, which seem to stand in for this genome's matching genes.

1. 5-amino-6-(5-phosphoribitylamino)uracil phosphatase (rxn31834_c), EC 3.1.3.-, 3.1.3.104
   5-Amino-6--5-phosphoribitylaminouracil + H2O → Phosphate + 4--1-D-Ribitylamino-5-aminouracil  (cytosol)
   Genes: thep:DYI95_000730

2. 5-amino-6-(D-ribitylamino)uracil butanedionetransferase (rxn32021_c), EC 2.5.1.78
   4--1-D-Ribitylamino-5-aminouracil + 3-4-dihydroxy-2-butanone4-phosphate → 6-7-Dimethyl-8--1-D-ribityllumazine + 2 H2O + Phosphate + H+  (cytosol)
   Genes: cur:cu0984

3. 6,7-Dimethyl-8-(1-D-ribityl)lumazine:6,7-dimethyl-8-(1-D-ribityl) (rxn32591_c), EC 2.5.1.9
   H+ + 2 6-7-Dimethyl-8--1-D-ribityllumazine → Riboflavin + 4--1-D-Ribitylamino-5-aminouracil  (cytosol)
   Genes: cur:cu0982

4. ATP:riboflavin 5'-phosphotransferase (rxn32424_c), EC 2.7.1.26
   Riboflavin + ATP ⇌ FMN + ADP  (cytosol)
   Genes: sbr:SY1_23010 or cua:CU7111_0843

5. ATP:FMN adenylyltransferase (rxn33129_c), EC 2.7.7.2
   ATP + FMN → PPi + FAD  (cytosol)
   Genes: sbr:SY1_23010 or cua:CU7111_0843

6. 5-Amino-6-(5-Phosphoribitylamino)Uracil:Nadp+ 1'-Oxidoreductase (rxn33143_c), EC 1.1.1.193
   NADP + 5-Amino-6--5-phosphoribitylaminouracil ⇌ NADPH + H+ + 5-Amino-6--5-phosphoribosylaminouracil  (cytosol)
   Genes: cur:cu0981

7. 3,4-Dihydroxy-2-butanone 4-phosphate synthase (rxn32814_c), EC 4.1.99.12
   D-Ribulose5-phosphate → Formate + H+ + 3-4-dihydroxy-2-butanone4-phosphate  (cytosol)
   Genes: cur:cu0983

8. GTP 7,8-8,9-dihydrolase (diphosphate-forming) (rxn32287_c), EC 3.5.4.25
   3 H2O + GTP → PPi + Formate + 3 H+ + 2,5-Diamino-6-(5'-phosphoribosylamino)-4-pyrimidineone  (cytosol)
   Genes: cur:cu0983

9. 2,5-Diamino-6-hydroxy-4-(5-phosphoribosylamino)-pyrimidine 2-aminohydrolase (rxn32932_c), EC 3.5.4.26
   2,5-Diamino-6-(5'-phosphoribosylamino)-4-pyrimidineone + H2O + H+ → 5-Amino-6--5-phosphoribosylaminouracil + NH3  (cytosol)
   Genes: cur:cu0981